A KEGG organism pathway
Organism: Chromobacterium sp. HL1 (Prokaryotes > Bacteria > Betaproteobacteria > Neisseriales)
Projected from a reference pathway through KEGG orthologs, so not all of it need apply to this organism.
Only part of this genome's gene assignments is listed here.

[Reactions]
* (S)-3-Hydroxyisobutyrate <=> (S)-Methylmalonate semialdehyde. (S)-3-Hydroxyisobutyrate + NAD+ <=> (S)-Methylmalonate semialdehyde + NADH + H+ (R05066, EC 1.1.1.31). Catalysed by 3-hydroxyisobutyrate dehydrogenase: mmsB (AB1Z25_09555).

The pathway described above: Valine, leucine and isoleucine degradation - Chromobacterium sp. HL1
KEGG pathway chhl00280
Class: Metabolism > Amino acid metabolism
